Biosynthesis of cofactors - Bradyrhizobium sp. C-145 (part 2 of 2)
KEGG pathway braz01240
Organism: Bradyrhizobium sp. C-145 (Prokaryotes > Bacteria > Alphaproteobacteria > Bradyrhizobium)
Genes are placed on KEGG's reference pathway by orthology. The organism may not use every step.

[Riboflavin biosynthesis, plants and bacteria, GTP => riboflavin/FMN/FAD (module M00125, partly present)]
Step 6: 5-Amino-6-(1-D-ribitylamino)uracil + L-3,4-Dihydroxybutan-2-one 4-phosphate => 6,7-Dimethyl-8-(D-ribityl)lumazine. 5-Amino-6-(1-D-ribitylamino)uracil + L-3,4-Dihydroxybutan-2-one 4-phosphate <=> 6,7-Dimethyl-8-(D-ribityl)lumazine + 2 H2O + Orthophosphate (R04457, EC 2.5.1.78). Catalysed by 6,7-dimethyl-8-ribityllumazine synthase: LRP30_05480, ribH (LRP30_22710).
Step 7: 6,7-Dimethyl-8-(D-ribityl)lumazine => Riboflavin. 2 6,7-Dimethyl-8-(D-ribityl)lumazine <=> Riboflavin + 5-Amino-6-(1-D-ribitylamino)uracil (R00066, EC 2.5.1.9). Catalysed by riboflavin synthase: LRP30_22715.
Step 8: Riboflavin => FMN. ATP + Riboflavin <=> ADP + FMN (R00549, EC 2.7.1.26). Catalysed by riboflavin kinase / FMN adenylyltransferase: LRP30_05340.
Step 9: FMN => FAD. ATP + FMN <=> Diphosphate + FAD (R00161, EC 2.7.7.2). Catalysed by riboflavin kinase / FMN adenylyltransferase: LRP30_05340.

[Pimeloyl-ACP biosynthesis, BioC-BioH pathway, malonyl-ACP => pimeloyl-ACP (module M00572, partly present)]
Step 1: Malonyl-[acyl-carrier protein] => Malonyl-[acp] methyl ester. Reaction R09543. No gene is listed for this step.
Step 2: Malonyl-[acp] methyl ester => 3-Ketoglutaryl-[acp] methyl ester. Malonyl-[acp] methyl ester + Malonyl-[acyl-carrier protein] <=> 3-Ketoglutaryl-[acp] methyl ester + CO2 + Acyl-carrier protein (R10115, EC 2.3.1.179, 2.3.1.41). Catalysed by 3-oxoacyl-[acyl-carrier-protein] synthase I: fabB (LRP30_44180); 3-oxoacyl-[acyl-carrier-protein] synthase II: fabF (LRP30_10570), LRP30_16470, LRP30_16475, fabF (LRP30_17905).
Step 3: 3-Ketoglutaryl-[acp] methyl ester => 3-Hydroxyglutaryl-[acp] methyl ester. 3-Ketoglutaryl-[acp] methyl ester + NADPH + H+ <=> 3-Hydroxyglutaryl-[acp] methyl ester + NADP+ (R10116, EC 1.1.1.100). Catalysed by 3-oxoacyl-[acyl-carrier protein] reductase: LRP30_02725, LRP30_04290, LRP30_11605, LRP30_15295, fabG (LRP30_17895), LRP30_27550, LRP30_33345, LRP30_33785, LRP30_38840, LRP30_38845, LRP30_39670, LRP30_42820.
Step 4: 3-Hydroxyglutaryl-[acp] methyl ester => Enoylglutaryl-[acp] methyl ester. 3-Hydroxyglutaryl-[acp] methyl ester <=> Enoylglutaryl-[acp] methyl ester + H2O (R10117, EC 4.2.1.59). Catalysed by 3-hydroxyacyl-[acyl-carrier-protein] dehydratase: LRP30_16480, fabZ (LRP30_21895).
Step 5: Enoylglutaryl-[acp] methyl ester => Glutaryl-[acp] methyl ester. Enoylglutaryl-[acp] methyl ester + NADPH + H+ <=> Glutaryl-[acp] methyl ester + NADP+ (R10118, EC 1.3.1.10). Catalysed by enoyl-[acyl-carrier protein] reductase I: fabI (LRP30_11165), fabI (LRP30_29705), fabI (LRP30_44175).
Step 6: Glutaryl-[acp] methyl ester => 3-Ketopimeloyl-[acp] methyl ester. Glutaryl-[acp] methyl ester + Malonyl-[acyl-carrier protein] <=> 3-Ketopimeloyl-[acp] methyl ester + CO2 + Acyl-carrier protein (R10119, EC 2.3.1.179, 2.3.1.41). Catalysed by 3-oxoacyl-[acyl-carrier-protein] synthase I: fabB; 3-oxoacyl-[acyl-carrier-protein] synthase II: fabF, LRP30_16470, LRP30_16475.
Step 7: 3-Ketopimeloyl-[acp] methyl ester => 3-Hydroxypimeloyl-[acp] methyl ester. 3-Ketopimeloyl-[acp] methyl ester + NADPH + H+ <=> 3-Hydroxypimeloyl-[acp] methyl ester + NADP+ (R10120, EC 1.1.1.100). Catalysed by 3-oxoacyl-[acyl-carrier protein] reductase: LRP30_02725, LRP30_04290, LRP30_11605, LRP30_15295, fabG, LRP30_27550, LRP30_33345, LRP30_33785, LRP30_38840, LRP30_38845, LRP30_39670, LRP30_42820.
Step 8: 3-Hydroxypimeloyl-[acp] methyl ester => Enoylpimeloyl-[acp] methyl ester. 3-Hydroxypimeloyl-[acp] methyl ester <=> Enoylpimeloyl-[acp] methyl ester + H2O (R10121, EC 4.2.1.59). Catalysed by 3-hydroxyacyl-[acyl-carrier-protein] dehydratase: LRP30_16480, fabZ.
Step 9: Enoylpimeloyl-[acp] methyl ester => Pimeloyl-[acyl-carrier protein] methyl ester. Enoylpimeloyl-[acp] methyl ester + NADPH + H+ <=> Pimeloyl-[acyl-carrier protein] methyl ester + NADP+ (R10122, EC 1.3.1.10). Catalysed by enoyl-[acyl-carrier protein] reductase I: fabI.
Step 10: Pimeloyl-[acyl-carrier protein] methyl ester => Pimeloyl-[acyl-carrier protein]. Reaction R09725. No gene is listed for this step.

[NAD biosynthesis, tryptophan => quinolinate => NAD (module M00912, partly present)]
Step 1: L-Tryptophan => L-Formylkynurenine. L-Tryptophan + Oxygen <=> L-Formylkynurenine (R00678, EC 1.13.11.11). Catalysed by tryptophan 2,3-dioxygenase: kynA (LRP30_18310).
Step 2: L-Formylkynurenine => L-Kynurenine. L-Formylkynurenine + H2O <=> Formate + L-Kynurenine (R01959, EC 3.5.1.9). Catalysed by arylformamidase: LRP30_18305.
Step 3: L-Kynurenine => 3-Hydroxy-L-kynurenine. Reaction R01960. No gene is listed for this step.
Step 4: 3-Hydroxy-L-kynurenine => 3-Hydroxyanthranilate. 3-Hydroxy-L-kynurenine + H2O <=> 3-Hydroxyanthranilate + L-Alanine (R02668, EC 3.7.1.3). Catalysed by kynureninase: kynU (LRP30_18315).
Step 5: 3-Hydroxyanthranilate => 2-Amino-3-carboxymuconate semialdehyde. Reaction R02665. No gene is listed for this step.
Step 6: 2-Amino-3-carboxymuconate semialdehyde => Quinolinate. Quinolinate + H2O <=> 2-Amino-3-carboxymuconate semialdehyde (R04293). Non-enzymatic.
Step 7: Quinolinate => Nicotinate D-ribonucleotide. Reaction R03348 (nadC), as in step 3 of module M00115.
Step 8: Nicotinate D-ribonucleotide => Deamino-NAD+. Reaction R03005 (LRP30_01055), as in step 4 of module M00115.
Step 9: Deamino-NAD+ => NAD+. Reaction R00189 (LRP30_16330), as in step 5 of module M00115. Alternatively: Reaction R00257 (LRP30_20300), as in step 5 of module M00115.

[Ubiquinone biosynthesis, O2-independent, prokaryotes, chorismate (+ polyprenyl-PP) => ubiquinol (module M00989, partly present)]
Step 1: Chorismate <=> 4-Hydroxybenzoate. Reaction R01302. No gene is listed for this step.
Step 2: 4-Hydroxybenzoate + all-trans-Polyprenyl diphosphate => 4-Hydroxy-3-polyprenylbenzoate. all-trans-Polyprenyl diphosphate + 4-Hydroxybenzoate <=> 4-Hydroxy-3-polyprenylbenzoate + Diphosphate (R05000, EC 2.5.1.39). Catalysed by 4-hydroxybenzoate polyprenyltransferase: ubiA (LRP30_05145).
Step 3: 4-Hydroxy-3-polyprenylbenzoate => 2-Polyprenylphenol. 2-Polyprenylphenol + CO2 <=> 4-Hydroxy-3-polyprenylbenzoate (R04985, EC 4.1.1.98). Catalysed by 4-hydroxy-3-polyprenylbenzoate decarboxylase: LRP30_04685; flavin prenyltransferase: LRP30_04680.
Step 4: 2-Polyprenylphenol => 2-Polyprenyl-6-hydroxyphenol. 2-Polyprenylphenol + Prephenate + Acceptor <=> 2-Polyprenyl-6-hydroxyphenol + Phenylpyruvate + CO2 + Reduced acceptor (R13439, EC 1.97.1.15). Catalysed by 2-(all-trans-polyprenyl)phenol 6-hydroxylase (prephenate) UbiU: LRP30_04695; 2-(all-trans-polyprenyl)phenol 6-hydroxylase (prephenate) UbiV: LRP30_04700.
Step 5: 2-Polyprenyl-6-hydroxyphenol => 2-Polyprenyl-6-methoxyphenol. 2-Polyprenyl-6-hydroxyphenol + S-Adenosyl-L-methionine <=> 2-Polyprenyl-6-methoxyphenol + S-Adenosyl-L-homocysteine (R08769, EC 2.1.1.222). Catalysed by 2-polyprenyl-6-hydroxyphenyl methylase / 3-demethylubiquinone-9 3-methyltransferase: ubiG (LRP30_43185).
Step 6: 2-Polyprenyl-6-methoxyphenol => 2-Methoxy-6-all-trans-polyprenyl-1,4-benzoquinol. 2-Polyprenyl-6-methoxyphenol + Prephenate + Acceptor <=> 2-Methoxy-6-all-trans-polyprenyl-1,4-benzoquinol + Phenylpyruvate + CO2 + Reduced acceptor (R13440, EC 1.97.1.15). Catalysed by 2-(all-trans-polyprenyl)phenol 6-hydroxylase (prephenate) UbiU: LRP30_04695; 2-(all-trans-polyprenyl)phenol 6-hydroxylase (prephenate) UbiV: LRP30_04700.
Step 7: 2-Methoxy-6-all-trans-polyprenyl-1,4-benzoquinol => 5-Methoxy-2-methyl-3-(all-trans-polyprenyl)benzene-1,4-diol. S-Adenosyl-L-methionine + 2-Methoxy-6-all-trans-polyprenyl-1,4-benzoquinol <=> S-Adenosyl-L-homocysteine + 5-Methoxy-2-methyl-3-(all-trans-polyprenyl)benzene-1,4-diol (R09737, EC 2.1.1.201). Catalysed by demethylmenaquinone methyltransferase / 2-methoxy-6-polyprenyl-1,4-benzoquinol methylase: ubiE (LRP30_44225).
Step 8: 5-Methoxy-2-methyl-3-(all-trans-polyprenyl)benzene-1,4-diol => 3-Demethylubiquinol. 5-Methoxy-2-methyl-3-(all-trans-polyprenyl)benzene-1,4-diol + Prephenate + Acceptor <=> 3-Demethylubiquinol + Phenylpyruvate + CO2 + Reduced acceptor (R13441, EC 1.97.1.15). Catalysed by 2-(all-trans-polyprenyl)phenol 6-hydroxylase (prephenate) UbiU: LRP30_04695; 2-(all-trans-polyprenyl)phenol 6-hydroxylase (prephenate) UbiV: LRP30_04700.
Step 9: 3-Demethylubiquinol => Ubiquinol. S-Adenosyl-L-methionine + 3-Demethylubiquinol <=> S-Adenosyl-L-homocysteine + Ubiquinol (R12657, EC 2.1.1.64). Catalysed by 2-polyprenyl-6-hydroxyphenyl methylase / 3-demethylubiquinone-9 3-methyltransferase: ubiG.

[De novo pyrimidine biosynthesis, glutamine (+ PRPP) => UMP (module M00051, partly present)]
Step 1: L-Glutamine => Carbamoyl phosphate. 2 ATP + L-Glutamine + HCO3- + H2O <=> 2 ADP + Orthophosphate + L-Glutamate + Carbamoyl phosphate (R00575, EC 6.3.5.5). Catalysed by carbamoyl-phosphate synthase large subunit: carB (LRP30_34190); carbamoyl-phosphate synthase small subunit: carA (LRP30_34155).
Step 2: Carbamoyl phosphate => N-Carbamoyl-L-aspartate. Carbamoyl phosphate + L-Aspartate <=> Orthophosphate + N-Carbamoyl-L-aspartate (R01397, EC 2.1.3.2). Catalysed by aspartate carbamoyltransferase catalytic subunit: LRP30_23055.
Step 3: N-Carbamoyl-L-aspartate => (S)-Dihydroorotate. (S)-Dihydroorotate + H2O <=> N-Carbamoyl-L-aspartate (R01993, EC 3.5.2.3). Catalysed by dihydroorotase: LRP30_10715, LRP30_23060, LRP30_42745.
Step 4: (S)-Dihydroorotate => Orotate. (S)-Dihydroorotate + Quinone <=> Orotate + Hydroquinone (R01868, EC 1.3.5.2). Catalysed by dihydroorotate dehydrogenase: LRP30_40360.
Step 5: Orotate + 5-Phospho-alpha-D-ribose 1-diphosphate => Orotidine 5'-phosphate. Orotidine 5'-phosphate + Diphosphate <=> Orotate + 5-Phospho-alpha-D-ribose 1-diphosphate (R01870, EC 2.4.2.10). Catalysed by orotate phosphoribosyltransferase: pyrE (LRP30_42305).
Step 6: Orotidine 5'-phosphate => UMP. Orotidine 5'-phosphate <=> UMP + CO2 (R00965, EC 4.1.1.23). Catalysed by orotidine-5'-phosphate decarboxylase: pyrF (LRP30_44645).

[Thiamine biosynthesis, prokaryotes, AIR (+ DXP/glycine) => TMP/TPP (module M00895, partly present)]
Step 1: Sulfur-carrier protein => Adenylyl-[sulfur-carrier protein]. Reaction R07459. No gene is listed for this step.
Step 2: Adenylyl-[sulfur-carrier protein] => Thiocarboxy-[sulfur-carrier protein]. Reaction R07461. No gene is listed for this step.
Step 3: New starting compound: Glycine => Iminoglycine. Glycine + Oxygen <=> Iminoglycine + Hydrogen peroxide (R07463, EC 1.4.3.19). Catalysed by glycine oxidase: LRP30_35405.
Step 4: 1-Deoxy-D-xylulose 5-phosphate + Iminoglycine + Thiocarboxy-[sulfur-carrier protein] => 2-[(2R,5Z)-2-Carboxy-4-methylthiazol-5(2H)-ylidene]ethyl phosphate. 1-Deoxy-D-xylulose 5-phosphate + Iminoglycine + Thiocarboxy-[sulfur-carrier protein] <=> 2-[(2R,5Z)-2-Carboxy-4-methylthiazol-5(2H)-ylidene]ethyl phosphate + Sulfur-carrier protein + 2 H2O (R10247, EC 2.8.1.10). Catalysed by thiazole synthase: LRP30_35415.
Step 5: 2-[(2R,5Z)-2-Carboxy-4-methylthiazol-5(2H)-ylidene]ethyl phosphate => 2-(2-Carboxy-4-methylthiazol-5-yl)ethyl phosphate. Reaction R09977. No gene is listed for this step.
Step 6: New starting compound: Aminoimidazole ribotide => 4-Amino-2-methyl-5-(phosphooxymethyl)pyrimidine. Aminoimidazole ribotide + S-Adenosyl-L-methionine <=> 4-Amino-2-methyl-5-(phosphooxymethyl)pyrimidine + 5'-Deoxyadenosine + L-Methionine + Formate + CO (R03472, EC 4.1.99.17). Catalysed by phosphomethylpyrimidine synthase: thiC (LRP30_35425).
Step 7: 4-Amino-2-methyl-5-(phosphooxymethyl)pyrimidine => 4-Amino-5-hydroxymethyl-2-methylpyrimidine diphosphate. ATP + 4-Amino-2-methyl-5-(phosphooxymethyl)pyrimidine <=> ADP + 4-Amino-5-hydroxymethyl-2-methylpyrimidine diphosphate (R04509, EC 2.7.4.7). Catalysed by hydroxymethylpyrimidine/phosphomethylpyrimidine kinase: thiD (LRP30_27195).
Step 8: 4-Amino-5-hydroxymethyl-2-methylpyrimidine diphosphate + 2-(2-Carboxy-4-methylthiazol-5-yl)ethyl phosphate => Thiamin monophosphate. 4-Amino-5-hydroxymethyl-2-methylpyrimidine diphosphate + 2-(2-Carboxy-4-methylthiazol-5-yl)ethyl phosphate <=> Thiamin monophosphate + Diphosphate + CO2 (R10712, EC 2.5.1.3). Catalysed by thiamine-phosphate pyrophosphorylase: LRP30_35420, LRP30_38720.
Step 9: Thiamin monophosphate => Thiamin diphosphate. ATP + Thiamin monophosphate <=> ADP + Thiamin diphosphate (R00617, EC 2.7.4.16). Catalysed by thiamine-monophosphate kinase: thiL (LRP30_22700).

[Pyridoxal phosphate biosynthesis, erythrose-4P => pyridoxal-P (module M00124, partly present)]
Step 1: D-Erythrose 4-phosphate <=> 4-Phospho-D-erythronate. Reaction R01825. No gene is listed for this step.
Step 2: 4-Phospho-D-erythronate <=> 2-Oxo-3-hydroxy-4-phosphobutanoate. Reaction R04210. No gene is listed for this step.
Step 3: 2-Oxo-3-hydroxy-4-phosphobutanoate <=> O-Phospho-4-hydroxy-L-threonine. O-Phospho-4-hydroxy-L-threonine + 2-Oxoglutarate <=> 2-Oxo-3-hydroxy-4-phosphobutanoate + L-Glutamate (R05085, EC 2.6.1.52). Catalysed by phosphoserine aminotransferase: LRP30_05735.
Step 4: O-Phospho-4-hydroxy-L-threonine => 2-Amino-3-oxo-4-phosphonooxybutyrate. O-Phospho-4-hydroxy-L-threonine + NAD+ <=> 2-Amino-3-oxo-4-phosphonooxybutyrate + NADH + H+ (R05681, EC 1.1.1.262). Catalysed by 4-hydroxythreonine-4-phosphate dehydrogenase: pdxA (LRP30_18005), LRP30_19265.
Step 5: 2-Amino-3-oxo-4-phosphonooxybutyrate => 3-Amino-2-oxopropyl phosphate. 2-Amino-3-oxo-4-phosphonooxybutyrate <=> 3-Amino-2-oxopropyl phosphate + CO2 (R07406, EC 1.1.1.262). Catalysed by 4-hydroxythreonine-4-phosphate dehydrogenase: pdxA, LRP30_19265.
Step 6: 3-Amino-2-oxopropyl phosphate => Pyridoxine phosphate. 3-Amino-2-oxopropyl phosphate + 1-Deoxy-D-xylulose 5-phosphate <=> Pyridoxine phosphate + Orthophosphate + 2 H2O (R05838, EC 2.6.99.2). Catalysed by pyridoxine 5-phosphate synthase: LRP30_22880.
Step 7: Pyridoxine phosphate => Pyridoxal phosphate. Pyridoxine phosphate + Oxygen <=> Hydrogen peroxide + Pyridoxal phosphate (R00278, EC 1.4.3.5). Catalysed by pyridoxamine 5'-phosphate oxidase: pdxH (LRP30_11140).

[F420 biosynthesis, archaea (module M00378, partly present)]
Step 1: 5-Amino-6-(1-D-ribitylamino)uracil => 5-Amino-5-(4-hydroxybenzyl)-6-(D-ribitylimino)-5,6-dihydrouracil. Reaction R12161. No gene is listed for this step.
Step 2: 5-Amino-5-(4-hydroxybenzyl)-6-(D-ribitylimino)-5,6-dihydrouracil => 7,8-Didemethyl-8-hydroxy-5-deazariboflavin. Reaction R12162. No gene is listed for this step.
Step 3: New starting compound: (2S)-2-Phospholactate => (2S)-Lactyl-2-diphospho-5'-guanosine. (2S)-2-Phospholactate + GTP <=> (2S)-Lactyl-2-diphospho-5'-guanosine + Diphosphate (R09397, EC 2.7.7.68). Catalysed by 2-phospho-L-lactate/phosphoenolpyruvate guanylyltransferase: cofC (LRP30_33425).
Step 4: (2S)-Lactyl-2-diphospho-5'-guanosine + 7,8-Didemethyl-8-hydroxy-5-deazariboflavin => Coenzyme F420-0. 7,8-Didemethyl-8-hydroxy-5-deazariboflavin + (2S)-Lactyl-2-diphospho-5'-guanosine <=> Coenzyme F420-0 + GMP (R09398, EC 2.7.8.28). Catalysed by LPPG:FO 2-phospho-L-lactate transferase: cofD (LRP30_33430).
Step 5: Coenzyme F420-0 => Coenzyme F420-1. Coenzyme F420-0 + GTP + L-Glutamate <=> Coenzyme F420-1 + GDP + Orthophosphate (R09399, EC 6.3.2.31). Catalysed by coenzyme F420-0:L-glutamate ligase / coenzyme F420-1:gamma-L-glutamate ligase: cofE (LRP30_33435).
Step 6: Coenzyme F420-1 => Coenzyme F420. Coenzyme F420-1 + GTP + L-Glutamate <=> Coenzyme F420 + GDP + Orthophosphate (R09400, EC 6.3.2.34). Catalysed by coenzyme F420-0:L-glutamate ligase / coenzyme F420-1:gamma-L-glutamate ligase: cofE.

[C1-unit interconversion, prokaryotes (module M00140, partly present)]
Step 1: Tetrahydrofolate => 5,10-Methylenetetrahydrofolate. 5,10-Methylenetetrahydrofolate + Glycine + H2O <=> Tetrahydrofolate + L-Serine (R00945, EC 2.1.2.1). Catalysed by glycine hydroxymethyltransferase: LRP30_22730.
Step 2: 5,10-Methylenetetrahydrofolate <=> 5,10-Methenyltetrahydrofolate. 5,10-Methylenetetrahydrofolate + NADP+ <=> 5,10-Methenyltetrahydrofolate + NADPH (R01220, EC 1.5.1.5). Catalysed by methylenetetrahydrofolate dehydrogenase (NADP+) / methenyltetrahydrofolate cyclohydrolase: folD (LRP30_00445), folD (LRP30_32740).
Step 3: 5,10-Methenyltetrahydrofolate <=> 10-Formyltetrahydrofolate. 5,10-Methenyltetrahydrofolate + H2O <=> 10-Formyltetrahydrofolate + H+ (R01655, EC 3.5.4.9). Catalysed by methylenetetrahydrofolate dehydrogenase (NADP+) / methenyltetrahydrofolate cyclohydrolase: folD.
Step 4: 10-Formyltetrahydrofolate => Tetrahydrofolate. Reaction R00943. No gene is listed for this step.

[Further reactions]
Demethylmenaquinol => Menaquinol. Demethylmenaquinol + S-Adenosyl-L-methionine <=> Menaquinol + S-Adenosyl-L-homocysteine (R09736, EC 2.1.1.163). Catalysed by demethylmenaquinone methyltransferase / 2-methoxy-6-polyprenyl-1,4-benzoquinol methylase: ubiE.
2-Polyprenyl-6-methoxyphenol => 2-Methoxy-6-all-trans-polyprenyl-1,4-benzoquinol. 2-Polyprenyl-6-methoxyphenol + Oxygen <=> 2-Methoxy-6-all-trans-polyprenyl-1,4-benzoquinol + H2O (R12658, EC 1.14.13.-). Catalysed by 2-octaprenyl-6-methoxyphenol hydroxylase: LRP30_00160, LRP30_20475.
Coproporphyrin III => Fe-coproporphyrin III. Fe-coproporphyrin III + 2 H+ <=> Coproporphyrin III + Fe2+ (R11329, EC 4.99.1.9). Catalysed by protoporphyrin/coproporphyrin ferrochelatase: hemH.
Glycine => 5-Aminolevulinate. Succinyl-CoA + Glycine <=> 5-Aminolevulinate + CoA + CO2 (R00830, EC 2.3.1.37). Catalysed by 5-aminolevulinate synthase: hemA (LRP30_40055).
Sirohydrochlorin => Siroheme. Siroheme + 2 H+ <=> Fe2+ + Sirohydrochlorin (R02864, EC 4.99.1.4). Catalysed by uroporphyrin-III C-methyltransferase / precorrin-2 dehydrogenase / sirohydrochlorin ferrochelatase: cysG.
D-Glucose 1-phosphate => UDP-glucose. UTP + D-Glucose 1-phosphate <=> Diphosphate + UDP-glucose (R00289, EC 2.7.7.9). Catalysed by UTP--glucose-1-phosphate uridylyltransferase: LRP30_38820.
UDP-glucose => UDP-glucuronate. UDP-glucose + H2O + 2 NAD+ <=> UDP-glucuronate + 2 NADH + 2 H+ (R00286, EC 1.1.1.22). Catalysed by UDPglucose 6-dehydrogenase: LRP30_02230.
L-Gulonate => L-Gulono-1,4-lactone. L-Gulono-1,4-lactone + H2O <=> L-Gulonate (R02933, EC 3.1.1.17). Catalysed by gluconolactonase: LRP30_01290, LRP30_09195, LRP30_11965, LRP30_12000, LRP30_12645, LRP30_14700, LRP30_34435, LRP30_35600.
3-Aminopropanal => beta-Alanine. 3-Aminopropanal + NAD+ + H2O <=> beta-Alanine + NADH + H+ (R00904, EC 1.2.1.3). Catalysed by aldehyde dehydrogenase (NAD+): LRP30_04780, LRP30_11995, LRP30_15380, LRP30_15780, LRP30_34365.
8-Amino-7-(carboxyamino)nonanoate => Dethiobiotin. 8-Amino-7-(carboxyamino)nonanoate + ATP <=> Dethiobiotin + ADP + Orthophosphate (R12934, EC 6.3.3.3). Catalysed by dethiobiotin synthetase: bioD, LRP30_33670.
Chorismate => 4-Amino-4-deoxychorismate. Chorismate + L-Glutamine <=> 4-Amino-4-deoxychorismate + L-Glutamate (R01716, EC 2.6.1.85). Catalysed by para-aminobenzoate synthetase component II: LRP30_05955, LRP30_33685; para-aminobenzoate synthetase component I: pabB (LRP30_05960).
Phylloquinone => Phylloquinol. Phylloquinone + NADH + H+ <=> Phylloquinol + NAD+ (R03816, EC 1.6.5.2). Catalysed by NAD(P)H dehydrogenase (quinone): wrbA (LRP30_04955).
Heme => Heme O. Heme + H2O + trans,trans-Farnesyl diphosphate <=> Heme O + Diphosphate (R07411, EC 2.5.1.141). Catalysed by heme o synthase: LRP30_40190, LRP30_41775.
Heme O => Heme A. Heme O + H2O + 2 Acceptor <=> Heme A + 2 Reduced acceptor (R07412, EC 1.17.99.9). Catalysed by heme a synthase: LRP30_22510.
GTP => 7,8-Dihydroneopterin 3'-triphosphate. GTP + H2O <=> 7,8-Dihydroneopterin 3'-triphosphate + Formate (R00424, EC 3.5.4.16). Catalysed by GTP cyclohydrolase IA: folE.
7,8-Dihydroneopterin 3'-triphosphate => 6-Pyruvoyltetrahydropterin. 7,8-Dihydroneopterin 3'-triphosphate <=> 6-Pyruvoyltetrahydropterin + Triphosphate (R04286, EC 4.2.3.12). Catalysed by 6-pyruvoyltetrahydropterin/6-carboxytetrahydropterin synthase: LRP30_10350.
4-Methyl-5-(2-phosphooxyethyl)thiazole + 4-Amino-5-hydroxymethyl-2-methylpyrimidine diphosphate => Thiamin monophosphate. 4-Amino-5-hydroxymethyl-2-methylpyrimidine diphosphate + 4-Methyl-5-(2-phosphooxyethyl)thiazole <=> Diphosphate + Thiamin monophosphate (R03223, EC 2.5.1.3). Catalysed by thiamine-phosphate pyrophosphorylase: LRP30_35420, LRP30_38720.
Menaquinone => Menaquinol. Menaquinone + H+ + NADH <=> Menaquinol + NAD+ (R02964, EC 1.6.5.2). Catalysed by NAD(P)H dehydrogenase (quinone): wrbA.
NAD+ => NADP+. ATP + NAD+ <=> ADP + NADP+ (R00104, EC 2.7.1.23). Catalysed by NAD+ kinase: LRP30_25430.
6-Hydroxymethyl-7,8-dihydropterin diphosphate => N-[(7,8-Dihydropterin-6-yl)methyl]-4-(beta-D-ribofuranosyl)aniline 5'-phosphate. 6-Hydroxymethyl-7,8-dihydropterin diphosphate + 4-(beta-D-Ribofuranosyl)aniline 5'-phosphate <=> N-[(7,8-Dihydropterin-6-yl)methyl]-4-(beta-D-ribofuranosyl)aniline 5'-phosphate + Diphosphate (R10339, EC 2.5.1.105). Catalysed by 7,8-dihydropterin-6-yl-methyl-4-(beta-D-ribofuranosyl)aminobenzene 5'-phosphate synthase: LRP30_08305.
Dihydrofolate <=> Folate. Dihydrofolate + NAD+ <=> Folate + NADH + H+ (R02235, EC 1.5.1.3). Catalysed by dihydrofolate reductase: LRP30_34740.
Folate => Tetrahydrofolate. Tetrahydrofolate + 2 NAD+ <=> Folate + 2 NADH + 2 H+ (R00937, EC 1.5.1.3). Catalysed by dihydrofolate reductase: LRP30_34740.
Tetrahydrofolate <=> THF-L-glutamate. ATP + Tetrahydrofolate + L-Glutamate <=> ADP + Orthophosphate + THF-L-glutamate (R00942, EC 6.3.2.17). Catalysed by dihydrofolate synthase / folylpolyglutamate synthase: LRP30_44290.
Folate => Tetrahydrofolate. Tetrahydrofolate + 2 NADP+ <=> Folate + 2 NADPH + 2 H+ (R00940, EC 1.5.1.3). Catalysed by dihydrofolate reductase: LRP30_34740.
Dihydrofolate <=> Folate. Dihydrofolate + NADP+ <=> Folate + NADPH + H+ (R02236, EC 1.5.1.3). Catalysed by dihydrofolate reductase: LRP30_34740.
UDP-glucuronate <=> UDP-D-galacturonate (R01385, EC 5.1.3.6). Catalysed by UDP-glucuronate 4-epimerase: LRP30_27265.
Thiamine => 5-(2-Hydroxyethyl)-4-methylthiazole + 4-Amino-5-hydroxymethyl-2-methylpyrimidine. Thiamine + H2O <=> 4-Amino-5-hydroxymethyl-2-methylpyrimidine + 5-(2-Hydroxyethyl)-4-methylthiazole + H+ (R02133, EC 3.5.99.2). Catalysed by thiaminase (transcriptional activator TenA): tenA (LRP30_05770).
4-Amino-5-hydroxymethyl-2-methylpyrimidine => 4-Amino-2-methyl-5-(phosphooxymethyl)pyrimidine. ATP + 4-Amino-5-hydroxymethyl-2-methylpyrimidine <=> ADP + 4-Amino-2-methyl-5-(phosphooxymethyl)pyrimidine (R03471, EC 2.7.1.49). Catalysed by hydroxymethylpyrimidine/phosphomethylpyrimidine kinase: thiD.
Enzyme N6-(dihydrolipoyl)lysine <=> Enzyme N6-(lipoyl)lysine. Enzyme N6-(dihydrolipoyl)lysine + NAD+ <=> Enzyme N6-(lipoyl)lysine + NADH + H+ (R07618, EC 1.8.1.4). Catalysed by dihydrolipoyl dehydrogenase: lpdA (LRP30_00950), lpdA (LRP30_15335), lpdA (LRP30_15820), lpdA (LRP30_21475).
Pyridoxal <=> Pyridoxal phosphate. ATP + Pyridoxal <=> ADP + Pyridoxal phosphate (R00174, EC 2.7.1.35). Catalysed by pyridoxine kinase: pdxY (LRP30_18725).
L-Methionine => S-Adenosyl-L-methionine. Orthophosphate + Diphosphate + S-Adenosyl-L-methionine <=> ATP + L-Methionine + H2O (R00177, EC 2.5.1.6). Catalysed by S-adenosylmethionine synthetase: metK (LRP30_27385).
Nicotinamide => Nicotinate. Nicotinamide + H2O <=> Nicotinate + Ammonia (R01268, EC 3.5.1.19). Catalysed by nicotinamidase/pyrazinamidase: pncA (LRP30_20310), pncA (LRP30_44680).
Nicotinate => Nicotinate D-ribonucleotide. Nicotinate D-ribonucleotide + Diphosphate + ADP + Orthophosphate <=> Nicotinate + 5-Phospho-alpha-D-ribose 1-diphosphate + ATP + H2O + H+ (R01724, EC 6.3.4.21). Catalysed by nicotinate phosphoribosyltransferase: pncB (LRP30_08875).
Cob(I)alamin => Cobamide coenzyme. ATP + Cob(I)alamin <=> Triphosphate + Cobamide coenzyme (R01492, EC 2.5.1.17). Catalysed by cob(I)alamin adenosyltransferase: LRP30_03905; cob(I)alamin adenosyltransferase: cobO.
Pyridoxine <=> Pyridoxine phosphate. ATP + Pyridoxine <=> ADP + Pyridoxine phosphate (R01909, EC 2.7.1.35). Catalysed by pyridoxine kinase: pdxY.
3-(4-Hydroxyphenyl)pyruvate => Homogentisate. 3-(4-Hydroxyphenyl)pyruvate + Oxygen <=> Homogentisate + CO2 (R02521, EC 1.13.11.27). Catalysed by 4-hydroxyphenylpyruvate dioxygenase: hppD (LRP30_08630).
L-Cysteine => [Enzyme]-S-sulfanylcysteine. [Enzyme]-cysteine + L-Cysteine <=> [Enzyme]-S-sulfanylcysteine + L-Alanine (R07460, EC 2.8.1.7). Catalysed by cysteine desulfurase: nifS (LRP30_06850), LRP30_19055.
Reduced FMN => Dimethylbenzimidazole. Reduced FMN + Oxygen <=> Dimethylbenzimidazole + D-Erythrose 4-phosphate + H2O (R09083, EC 1.13.11.79). Catalysed by 5,6-dimethylbenzimidazole synthase: bluB (LRP30_14415).
7,8-Dihydrobiopterin => Tetrahydrobiopterin. Tetrahydrobiopterin + NADP+ <=> 7,8-Dihydrobiopterin + NADPH + H+ (R11765, EC 1.5.1.3). Catalysed by dihydrofolate reductase: LRP30_34740.
THF-polyglutamate <=> THF-polyglutamate. ATP + THF-polyglutamate(n) + L-Glutamate <=> ADP + Orthophosphate + THF-polyglutamate(n+1) (R04241, EC 6.3.2.17). Catalysed by dihydrofolate synthase / folylpolyglutamate synthase: LRP30_44290.

[Other genes on the map]
LRP30_04690: SCP2 sterol-binding domain-containing protein [K24843]

[Modules complete in this genome]
Tetrahydrofolate biosynthesis, GTP => THF (M00126)
Adenine ribonucleotide biosynthesis, IMP => ADP,ATP (M00049)
Pyrimidine ribonucleotide biosynthesis, UMP => UDP/UTP,CDP/CTP (M00052)
NAD biosynthesis, aspartate => quinolinate => NAD (M00115)
Glutathione biosynthesis, glutamate => glutathione (M00118)
Pantothenate biosynthesis, valine/L-aspartate => pantothenate (M00119)
Coenzyme A biosynthesis, pantothenate => CoA (M00120)
Cobalamin biosynthesis, cobyrinate a,c-diamide => cobalamin (M00122)
Biotin biosynthesis, pimeloyl-ACP/CoA => biotin (M00123)
Lipoic acid biosynthesis, plants and bacteria, octanoyl-ACP => dihydrolipoyl-E2/H (M00881)
Molybdenum cofactor biosynthesis, GTP => molybdenum cofactor (M00880)
Cobalamin biosynthesis, aerobic, uroporphyrinogen III => precorrin 2 => cobyrinate a,c-diamide (M00925)
